# Biosynthesis of unsaturated fatty acids - Methylorubrum extorquens CM4
KEGG pathway mch01040
Organism: Methylorubrum extorquens CM4 (Prokaryotes > Bacteria > Alphaproteobacteria > Methylorubrum)
Derived from the reference map by orthology, which does not show that the pathway is active here.
Class: Metabolism > Lipid metabolism

Reactions
- Palmitoyl-CoA => Hexadecanoic acid. Palmitoyl-CoA + H2O <=> CoA + Hexadecanoic acid (R01274, EC 3.1.2.2, 3.1.2.20, 3.1.2.-). Catalysed by acyl-CoA thioesterase I: Mchl_4363, Mchl_3640, Mchl_4554; acyl-CoA thioesterase II: Mchl_2373; acyl-CoA thioesterase: Mchl_2798, Mchl_2205.
